Glycerophospholipid metabolism in an organism that the file does not name (part 4 of 8)
Subsystem of ecModel_batch_curated (Yeast-Species-GEMs, ec_yHMPu5000034710_Kluyveromyces_dobzhanskii_GEM), a genome-scale metabolic model of an organism that the file does not name. It holds 907 reactions and 36 genes.

366. TAG lipase (1-16:1, 2-18:1, 3-18:0), lipid particle (No2)
   0.00015579 prot_A0A0A8KYY9 [cytoplasm] + pmet_r_3286 [lipid particle] => H+ [lipid particle] + stearate [lipid particle] + diglyceride (1-16:1, 2-18:1) [lipid particle]
   Genes: A0A0A8KYY9_9SACH

367. TAG lipase (1-16:1, 2-18:1, 3-18:0), lipid particle (No3)
   0.00015579 prot_A0A0A8KZ20 [cytoplasm] + pmet_r_3286 [lipid particle] => H+ [lipid particle] + stearate [lipid particle] + diglyceride (1-16:1, 2-18:1) [lipid particle]
   Genes: A0A0A8KZ20_9SACH

368. TAG lipase (1-16:1, 2-18:1, 3-18:1), lipid particle (arm)
   triglyceride (1-16:1, 2-18:1, 3-18:1) + H2O => pmet_r_3287  (lipid particle)
   Genes: A0A0A8LAC7_9SACH or A0A0A8KYY9_9SACH or A0A0A8KZ20_9SACH

369. TAG lipase (1-16:1, 2-18:1, 3-18:1), lipid particle (No1)
   0.00015579 prot_A0A0A8LAC7 [cytoplasm] + pmet_r_3287 [lipid particle] => H+ [lipid particle] + oleate [lipid particle] + diglyceride (1-16:1, 2-18:1) [lipid particle]
   Genes: A0A0A8LAC7_9SACH

370. TAG lipase (1-16:1, 2-18:1, 3-18:1), lipid particle (No2)
   0.00015579 prot_A0A0A8KYY9 [cytoplasm] + pmet_r_3287 [lipid particle] => H+ [lipid particle] + oleate [lipid particle] + diglyceride (1-16:1, 2-18:1) [lipid particle]
   Genes: A0A0A8KYY9_9SACH

371. TAG lipase (1-16:1, 2-18:1, 3-18:1), lipid particle (No3)
   0.00015579 prot_A0A0A8KZ20 [cytoplasm] + pmet_r_3287 [lipid particle] => H+ [lipid particle] + oleate [lipid particle] + diglyceride (1-16:1, 2-18:1) [lipid particle]
   Genes: A0A0A8KZ20_9SACH

372. TAG lipase (1-18:0, 2-18:1, 3-16:0), lipid particle (arm)
   triglyceride (1-18:0, 2-18:1, 3-16:0) + H2O => pmet_r_3288  (lipid particle)
   Genes: A0A0A8LAC7_9SACH or A0A0A8KYY9_9SACH or A0A0A8KZ20_9SACH

373. TAG lipase (1-18:0, 2-18:1, 3-16:0), lipid particle (No1)
   0.00015579 prot_A0A0A8LAC7 [cytoplasm] + pmet_r_3288 [lipid particle] => H+ [lipid particle] + palmitate [lipid particle] + diglyceride (1-18:0, 2-18:1) [lipid particle]
   Genes: A0A0A8LAC7_9SACH

374. TAG lipase (1-18:0, 2-18:1, 3-16:0), lipid particle (No2)
   0.00015579 prot_A0A0A8KYY9 [cytoplasm] + pmet_r_3288 [lipid particle] => H+ [lipid particle] + palmitate [lipid particle] + diglyceride (1-18:0, 2-18:1) [lipid particle]
   Genes: A0A0A8KYY9_9SACH

375. TAG lipase (1-18:0, 2-18:1, 3-16:0), lipid particle (No3)
   0.00015579 prot_A0A0A8KZ20 [cytoplasm] + pmet_r_3288 [lipid particle] => H+ [lipid particle] + palmitate [lipid particle] + diglyceride (1-18:0, 2-18:1) [lipid particle]
   Genes: A0A0A8KZ20_9SACH

376. TAG lipase (1-18:0, 2-18:1, 3-16:1), lipid particle (arm)
   triglyceride (1-18:0, 2-18:1, 3-16:1) + H2O => pmet_r_3289  (lipid particle)
   Genes: A0A0A8LAC7_9SACH or A0A0A8KYY9_9SACH or A0A0A8KZ20_9SACH

377. TAG lipase (1-18:0, 2-18:1, 3-16:1), lipid particle (No1)
   0.00015579 prot_A0A0A8LAC7 [cytoplasm] + pmet_r_3289 [lipid particle] => H+ [lipid particle] + palmitoleate [lipid particle] + diglyceride (1-18:0, 2-18:1) [lipid particle]
   Genes: A0A0A8LAC7_9SACH

378. TAG lipase (1-18:0, 2-18:1, 3-16:1), lipid particle (No2)
   0.00015579 prot_A0A0A8KYY9 [cytoplasm] + pmet_r_3289 [lipid particle] => H+ [lipid particle] + palmitoleate [lipid particle] + diglyceride (1-18:0, 2-18:1) [lipid particle]
   Genes: A0A0A8KYY9_9SACH

379. TAG lipase (1-18:0, 2-18:1, 3-16:1), lipid particle (No3)
   0.00015579 prot_A0A0A8KZ20 [cytoplasm] + pmet_r_3289 [lipid particle] => H+ [lipid particle] + palmitoleate [lipid particle] + diglyceride (1-18:0, 2-18:1) [lipid particle]
   Genes: A0A0A8KZ20_9SACH

380. TAG lipase (1-18:0, 2-18:1, 3-18:0), lipid particle (arm)
   triglyceride (1-18:0, 2-18:1, 3-18:0) + H2O => pmet_r_3290  (lipid particle)
   Genes: A0A0A8LAC7_9SACH or A0A0A8KYY9_9SACH or A0A0A8KZ20_9SACH

381. TAG lipase (1-18:0, 2-18:1, 3-18:0), lipid particle (No1)
   0.00015579 prot_A0A0A8LAC7 [cytoplasm] + pmet_r_3290 [lipid particle] => H+ [lipid particle] + stearate [lipid particle] + diglyceride (1-18:0, 2-18:1) [lipid particle]
   Genes: A0A0A8LAC7_9SACH

382. TAG lipase (1-18:0, 2-18:1, 3-18:0), lipid particle (No2)
   0.00015579 prot_A0A0A8KYY9 [cytoplasm] + pmet_r_3290 [lipid particle] => H+ [lipid particle] + stearate [lipid particle] + diglyceride (1-18:0, 2-18:1) [lipid particle]
   Genes: A0A0A8KYY9_9SACH

383. TAG lipase (1-18:0, 2-18:1, 3-18:0), lipid particle (No3)
   0.00015579 prot_A0A0A8KZ20 [cytoplasm] + pmet_r_3290 [lipid particle] => H+ [lipid particle] + stearate [lipid particle] + diglyceride (1-18:0, 2-18:1) [lipid particle]
   Genes: A0A0A8KZ20_9SACH

384. TAG lipase (1-18:0, 2-18:1, 3-18:1), lipid particle (arm)
   triglyceride (1-18:0, 2-18:1, 3-18:1) + H2O => pmet_r_3291  (lipid particle)
   Genes: A0A0A8LAC7_9SACH or A0A0A8KYY9_9SACH or A0A0A8KZ20_9SACH

385. TAG lipase (1-18:0, 2-18:1, 3-18:1), lipid particle (No1)
   0.00015579 prot_A0A0A8LAC7 [cytoplasm] + pmet_r_3291 [lipid particle] => H+ [lipid particle] + oleate [lipid particle] + diglyceride (1-18:0, 2-18:1) [lipid particle]
   Genes: A0A0A8LAC7_9SACH

386. TAG lipase (1-18:0, 2-18:1, 3-18:1), lipid particle (No2)
   0.00015579 prot_A0A0A8KYY9 [cytoplasm] + pmet_r_3291 [lipid particle] => H+ [lipid particle] + oleate [lipid particle] + diglyceride (1-18:0, 2-18:1) [lipid particle]
   Genes: A0A0A8KYY9_9SACH

387. TAG lipase (1-18:0, 2-18:1, 3-18:1), lipid particle (No3)
   0.00015579 prot_A0A0A8KZ20 [cytoplasm] + pmet_r_3291 [lipid particle] => H+ [lipid particle] + oleate [lipid particle] + diglyceride (1-18:0, 2-18:1) [lipid particle]
   Genes: A0A0A8KZ20_9SACH

388. TAG lipase (1-18:1, 2-18:1, 3-16:0), lipid particle (arm)
   triglyceride (1-18:1, 2-18:1, 3-16:0) + H2O => pmet_r_3292  (lipid particle)
   Genes: A0A0A8LAC7_9SACH or A0A0A8KYY9_9SACH or A0A0A8KZ20_9SACH

389. TAG lipase (1-18:1, 2-18:1, 3-16:0), lipid particle (No1)
   0.00015579 prot_A0A0A8LAC7 [cytoplasm] + pmet_r_3292 [lipid particle] => H+ [lipid particle] + palmitate [lipid particle] + diglyceride (1-18:1, 2-18:1) [lipid particle]
   Genes: A0A0A8LAC7_9SACH

390. TAG lipase (1-18:1, 2-18:1, 3-16:0), lipid particle (No2)
   0.00015579 prot_A0A0A8KYY9 [cytoplasm] + pmet_r_3292 [lipid particle] => H+ [lipid particle] + palmitate [lipid particle] + diglyceride (1-18:1, 2-18:1) [lipid particle]
   Genes: A0A0A8KYY9_9SACH

391. TAG lipase (1-18:1, 2-18:1, 3-16:0), lipid particle (No3)
   0.00015579 prot_A0A0A8KZ20 [cytoplasm] + pmet_r_3292 [lipid particle] => H+ [lipid particle] + palmitate [lipid particle] + diglyceride (1-18:1, 2-18:1) [lipid particle]
   Genes: A0A0A8KZ20_9SACH

392. TAG lipase (1-18:1, 2-18:1, 3-16:1), lipid particle (arm)
   triglyceride (1-18:1, 2-18:1, 3-16:1) + H2O => pmet_r_3293  (lipid particle)
   Genes: A0A0A8LAC7_9SACH or A0A0A8KYY9_9SACH or A0A0A8KZ20_9SACH

393. TAG lipase (1-18:1, 2-18:1, 3-16:1), lipid particle (No1)
   0.00015579 prot_A0A0A8LAC7 [cytoplasm] + pmet_r_3293 [lipid particle] => H+ [lipid particle] + palmitoleate [lipid particle] + diglyceride (1-18:1, 2-18:1) [lipid particle]
   Genes: A0A0A8LAC7_9SACH

394. TAG lipase (1-18:1, 2-18:1, 3-16:1), lipid particle (No2)
   0.00015579 prot_A0A0A8KYY9 [cytoplasm] + pmet_r_3293 [lipid particle] => H+ [lipid particle] + palmitoleate [lipid particle] + diglyceride (1-18:1, 2-18:1) [lipid particle]
   Genes: A0A0A8KYY9_9SACH

395. TAG lipase (1-18:1, 2-18:1, 3-16:1), lipid particle (No3)
   0.00015579 prot_A0A0A8KZ20 [cytoplasm] + pmet_r_3293 [lipid particle] => H+ [lipid particle] + palmitoleate [lipid particle] + diglyceride (1-18:1, 2-18:1) [lipid particle]
   Genes: A0A0A8KZ20_9SACH

396. TAG lipase (1-18:1, 2-18:1, 3-18:0), lipid particle (arm)
   triglyceride (1-18:1, 2-18:1, 3-18:0) + H2O => pmet_r_3294  (lipid particle)
   Genes: A0A0A8LAC7_9SACH or A0A0A8KYY9_9SACH or A0A0A8KZ20_9SACH

397. TAG lipase (1-18:1, 2-18:1, 3-18:0), lipid particle (No1)
   0.00015579 prot_A0A0A8LAC7 [cytoplasm] + pmet_r_3294 [lipid particle] => H+ [lipid particle] + stearate [lipid particle] + diglyceride (1-18:1, 2-18:1) [lipid particle]
   Genes: A0A0A8LAC7_9SACH

398. TAG lipase (1-18:1, 2-18:1, 3-18:0), lipid particle (No2)
   0.00015579 prot_A0A0A8KYY9 [cytoplasm] + pmet_r_3294 [lipid particle] => H+ [lipid particle] + stearate [lipid particle] + diglyceride (1-18:1, 2-18:1) [lipid particle]
   Genes: A0A0A8KYY9_9SACH

399. TAG lipase (1-18:1, 2-18:1, 3-18:0), lipid particle (No3)
   0.00015579 prot_A0A0A8KZ20 [cytoplasm] + pmet_r_3294 [lipid particle] => H+ [lipid particle] + stearate [lipid particle] + diglyceride (1-18:1, 2-18:1) [lipid particle]
   Genes: A0A0A8KZ20_9SACH

400. TAG lipase (1-18:1, 2-18:1, 3-18:1), lipid particle (arm)
   triglyceride (1-18:1, 2-18:1, 3-18:1) + H2O => pmet_r_3295  (lipid particle)
   Genes: A0A0A8LAC7_9SACH or A0A0A8KYY9_9SACH or A0A0A8KZ20_9SACH

401. TAG lipase (1-18:1, 2-18:1, 3-18:1), lipid particle (No1)
   0.00015579 prot_A0A0A8LAC7 [cytoplasm] + pmet_r_3295 [lipid particle] => H+ [lipid particle] + oleate [lipid particle] + diglyceride (1-18:1, 2-18:1) [lipid particle]
   Genes: A0A0A8LAC7_9SACH

402. TAG lipase (1-18:1, 2-18:1, 3-18:1), lipid particle (No2)
   0.00015579 prot_A0A0A8KYY9 [cytoplasm] + pmet_r_3295 [lipid particle] => H+ [lipid particle] + oleate [lipid particle] + diglyceride (1-18:1, 2-18:1) [lipid particle]
   Genes: A0A0A8KYY9_9SACH

403. TAG lipase (1-18:1, 2-18:1, 3-18:1), lipid particle (No3)
   0.00015579 prot_A0A0A8KZ20 [cytoplasm] + pmet_r_3295 [lipid particle] => H+ [lipid particle] + oleate [lipid particle] + diglyceride (1-18:1, 2-18:1) [lipid particle]
   Genes: A0A0A8KZ20_9SACH

404. PC phospholipase A2 (1-16:0, 2-16:1), lipid particle (No1)
   H2O [lipid particle] + phosphatidylcholine (1-16:0, 2-16:1) [lipid particle] + 0.00015579 prot_A0A0A8KYY9 [cytoplasm] => H+ [lipid particle] + palmitoleate [lipid particle] + 1-acylglycerophosphocholine (16:0) [lipid particle]
   Genes: A0A0A8KYY9_9SACH

405. PC phospholipase A2 (1-16:1, 2-16:1), lipid particle (No1)
   H2O [lipid particle] + phosphatidylcholine (1-16:1, 2-16:1) [lipid particle] + 0.00015579 prot_A0A0A8KYY9 [cytoplasm] => H+ [lipid particle] + palmitoleate [lipid particle] + 1-acylglycerophosphocholine (16:1) [lipid particle]
   Genes: A0A0A8KYY9_9SACH

406. PC phospholipase A2 (1-18:0, 2-16:1), lipid particle (No1)
   H2O [lipid particle] + phosphatidylcholine (1-18:0, 2-16:1) [lipid particle] + 0.00015579 prot_A0A0A8KYY9 [cytoplasm] => H+ [lipid particle] + palmitoleate [lipid particle] + 1-acylglycerophosphocholine (18:0) [lipid particle]
   Genes: A0A0A8KYY9_9SACH

407. PC phospholipase A2 (1-18:1, 2-16:1), lipid particle (No1)
   H2O [lipid particle] + phosphatidylcholine (1-18:1, 2-16:1) [lipid particle] + 0.00015579 prot_A0A0A8KYY9 [cytoplasm] => H+ [lipid particle] + palmitoleate [lipid particle] + 1-acylglycerophosphocholine (18:1) [lipid particle]
   Genes: A0A0A8KYY9_9SACH

408. PC phospholipase A2 (1-16:0, 2-18:1), lipid particle (No1)
   H2O [lipid particle] + phosphatidylcholine (1-16:0, 2-18:1) [lipid particle] + 0.00015579 prot_A0A0A8KYY9 [cytoplasm] => H+ [lipid particle] + oleate [lipid particle] + 1-acylglycerophosphocholine (16:0) [lipid particle]
   Genes: A0A0A8KYY9_9SACH

409. PC phospholipase A2 (1-16:1, 2-18:1), lipid particle (No1)
   H2O [lipid particle] + phosphatidylcholine (1-16:1, 2-18:1) [lipid particle] + 0.00015579 prot_A0A0A8KYY9 [cytoplasm] => H+ [lipid particle] + oleate [lipid particle] + 1-acylglycerophosphocholine (16:1) [lipid particle]
   Genes: A0A0A8KYY9_9SACH

410. PC phospholipase A2 (1-18:0, 2-18:1), lipid particle (No1)
   H2O [lipid particle] + phosphatidylcholine (1-18:0, 2-18:1) [lipid particle] + 0.00015579 prot_A0A0A8KYY9 [cytoplasm] => H+ [lipid particle] + oleate [lipid particle] + 1-acylglycerophosphocholine (18:0) [lipid particle]
   Genes: A0A0A8KYY9_9SACH

411. PC phospholipase A2 (1-18:1, 2-18:1), lipid particle (No1)
   H2O [lipid particle] + phosphatidylcholine (1-18:1, 2-18:1) [lipid particle] + 0.00015579 prot_A0A0A8KYY9 [cytoplasm] => H+ [lipid particle] + oleate [lipid particle] + 1-acylglycerophosphocholine (18:1) [lipid particle]
   Genes: A0A0A8KYY9_9SACH

412. PE phospholipase A2 (1-16:0, 2-16:1), lipid particle (No1)
   H2O [lipid particle] + phosphatidylethanolamine (1-16:0, 2-16:1) [lipid particle] + 0.00015579 prot_A0A0A8KYY9 [cytoplasm] => H+ [lipid particle] + palmitoleate [lipid particle] + 1-acylglycerophosphoethanolamine (16:0) [lipid particle]
   Genes: A0A0A8KYY9_9SACH

413. PE phospholipase A2 (1-16:1, 2-16:1), lipid particle (No1)
   H2O [lipid particle] + phosphatidylethanolamine (1-16:1, 2-16:1) [lipid particle] + 0.00015579 prot_A0A0A8KYY9 [cytoplasm] => H+ [lipid particle] + palmitoleate [lipid particle] + 1-acylglycerophosphoethanolamine (16:1) [lipid particle]
   Genes: A0A0A8KYY9_9SACH

414. PE phospholipase A2 (1-18:0, 2-16:1), lipid particle (No1)
   H2O [lipid particle] + phosphatidylethanolamine (1-18:0, 2-16:1) [lipid particle] + 0.00015579 prot_A0A0A8KYY9 [cytoplasm] => H+ [lipid particle] + palmitoleate [lipid particle] + 1-acylglycerophosphoethanolamine (18:0) [lipid particle]
   Genes: A0A0A8KYY9_9SACH

415. PE phospholipase A2 (1-18:1, 2-16:1), lipid particle (No1)
   H2O [lipid particle] + phosphatidylethanolamine (1-18:1, 2-16:1) [lipid particle] + 0.00015579 prot_A0A0A8KYY9 [cytoplasm] => H+ [lipid particle] + palmitoleate [lipid particle] + 1-acylglycerophosphoethanolamine (18:1) [lipid particle]
   Genes: A0A0A8KYY9_9SACH

416. PE phospholipase A2 (1-16:0, 2-18:1), lipid particle (No1)
   H2O [lipid particle] + phosphatidylethanolamine (1-16:0, 2-18:1) [lipid particle] + 0.00015579 prot_A0A0A8KYY9 [cytoplasm] => H+ [lipid particle] + oleate [lipid particle] + 1-acylglycerophosphoethanolamine (16:0) [lipid particle]
   Genes: A0A0A8KYY9_9SACH

417. PE phospholipase A2 (1-16:1, 2-18:1), lipid particle (No1)
   H2O [lipid particle] + phosphatidylethanolamine (1-16:1, 2-18:1) [lipid particle] + 0.00015579 prot_A0A0A8KYY9 [cytoplasm] => H+ [lipid particle] + oleate [lipid particle] + 1-acylglycerophosphoethanolamine (16:1) [lipid particle]
   Genes: A0A0A8KYY9_9SACH

418. PE phospholipase A2 (1-18:0, 2-18:1), lipid particle (No1)
   H2O [lipid particle] + phosphatidylethanolamine (1-18:0, 2-18:1) [lipid particle] + 0.00015579 prot_A0A0A8KYY9 [cytoplasm] => H+ [lipid particle] + oleate [lipid particle] + 1-acylglycerophosphoethanolamine (18:0) [lipid particle]
   Genes: A0A0A8KYY9_9SACH

419. PE phospholipase A2 (1-18:1, 2-18:1), lipid particle (No1)
   H2O [lipid particle] + phosphatidylethanolamine (1-18:1, 2-18:1) [lipid particle] + 0.00015579 prot_A0A0A8KYY9 [cytoplasm] => H+ [lipid particle] + oleate [lipid particle] + 1-acylglycerophosphoethanolamine (18:1) [lipid particle]
   Genes: A0A0A8KYY9_9SACH

420. PGP phosphatase (1-16:0, 2-16:1), mitochondrial membrane, EC 3.1.3.27
   3-(3-sn-phosphatidyl)-sn-glycerol 1-phosphate (1-16:0, 2-16:1) + H2O => phosphatidylglycerol (1-16:0, 2-16:1) + phosphate  (mitochondrial membrane)
   Genes: A0A0A8L9H3_9SACH

421. CL synthase (1-16:0, 2-16:1, 3-16:0, 4-16:1), mitochondrial membrane, EC 2.7.8.41
   CDP-diacylglycerol (1-16:0, 2-16:1) + phosphatidylglycerol (1-16:0, 2-16:1) => H+ + CMP + cardiolipin (1-16:0, 2-16:1, 3-16:0, 4-16:1)  (mitochondrial membrane)
   Genes: A0A0A8LBJ9_9SACH

422. CL (1-16:0, 2-16:1, 3-16:0, 4-16:1) phospholipase (1-position), mitochondrial membrane, EC 3.5.1.-
   H2O + cardiolipin (1-16:0, 2-16:1, 3-16:0, 4-16:1) => H+ + monolysocardiolipin (2-16:1, 3-16:0, 4-16:1) + palmitate  (mitochondrial membrane)
   Genes: A0A0A8LCN2_9SACH

423. MLCL (2-16:1, 3-16:0, 4-16:1):PC (1-16:0, 2-16:1) acyltransferase, mitochondrial membrane, EC 2.3.1.23
   monolysocardiolipin (2-16:1, 3-16:0, 4-16:1) + phosphatidylcholine (1-16:0, 2-16:1) => cardiolipin (1-16:1, 2-16:1, 3-16:0, 4-16:1) + 1-acylglycerophosphocholine (16:0)  (mitochondrial membrane)
   Genes: A0A0A8L2M8_9SACH

424. CL (1-16:1, 2-16:1, 3-16:0, 4-16:1) phospholipase (3-position), mitochondrial membrane, EC 3.5.1.-
   H2O + cardiolipin (1-16:1, 2-16:1, 3-16:0, 4-16:1) => H+ + palmitate + monolysocardiolipin (1-16:1, 2-16:1, 4-16:1)  (mitochondrial membrane)
   Genes: A0A0A8LCN2_9SACH

425. MLCL (1-16:1, 2-16:1, 4-16:1):PC (1-16:0, 2-16:1) acyltransferase, mitochondrial membrane, EC 2.3.1.23
   monolysocardiolipin (1-16:1, 2-16:1, 4-16:1) + phosphatidylcholine (1-16:0, 2-16:1) => cardiolipin (1-16:1, 2-16:1, 3-16:1, 4-16:1) + 1-acylglycerophosphocholine (16:0)  (mitochondrial membrane)
   Genes: A0A0A8L2M8_9SACH

426. MLCL (2-16:1, 3-16:1, 4-16:1):PC (1-16:0, 2-16:1) acyltransferase, mitochondrial membrane (reversible), EC 2.3.1.23
   cardiolipin (1-16:1, 2-16:1, 3-16:1, 4-16:1) + 1-acylglycerophosphocholine (16:0) => monolysocardiolipin (2-16:1, 3-16:1, 4-16:1) + phosphatidylcholine (1-16:0, 2-16:1)  (mitochondrial membrane)
   Genes: A0A0A8L2M8_9SACH

427. MLCL (2-16:1, 3-16:1, 4-16:1):PC (1-16:0, 2-16:1) acyltransferase, mitochondrial membrane, EC 2.3.1.23
   monolysocardiolipin (2-16:1, 3-16:1, 4-16:1) + phosphatidylcholine (1-16:0, 2-16:1) => cardiolipin (1-16:1, 2-16:1, 3-16:1, 4-16:1) + 1-acylglycerophosphocholine (16:0)  (mitochondrial membrane)
   Genes: A0A0A8L2M8_9SACH

428. MLCL (2-16:1, 3-16:1, 4-16:1):PC (1-16:1, 2-16:1) acyltransferase, mitochondrial membrane (reversible), EC 2.3.1.23
   cardiolipin (1-16:1, 2-16:1, 3-16:1, 4-16:1) + 1-acylglycerophosphocholine (16:1) => monolysocardiolipin (2-16:1, 3-16:1, 4-16:1) + phosphatidylcholine (1-16:1, 2-16:1)  (mitochondrial membrane)
   Genes: A0A0A8L2M8_9SACH

429. MLCL (2-16:1, 3-16:1, 4-16:1):PC (1-16:1, 2-16:1) acyltransferase, mitochondrial membrane, EC 2.3.1.23
   monolysocardiolipin (2-16:1, 3-16:1, 4-16:1) + phosphatidylcholine (1-16:1, 2-16:1) => cardiolipin (1-16:1, 2-16:1, 3-16:1, 4-16:1) + 1-acylglycerophosphocholine (16:1)  (mitochondrial membrane)
   Genes: A0A0A8L2M8_9SACH

430. MLCL (2-16:1, 3-16:1, 4-16:1):PC (1-18:0, 2-16:1) acyltransferase, mitochondrial membrane (reversible), EC 2.3.1.23
   cardiolipin (1-16:1, 2-16:1, 3-16:1, 4-16:1) + 1-acylglycerophosphocholine (18:0) => monolysocardiolipin (2-16:1, 3-16:1, 4-16:1) + phosphatidylcholine (1-18:0, 2-16:1)  (mitochondrial membrane)
   Genes: A0A0A8L2M8_9SACH

431. MLCL (2-16:1, 3-16:1, 4-16:1):PC (1-18:0, 2-16:1) acyltransferase, mitochondrial membrane, EC 2.3.1.23
   monolysocardiolipin (2-16:1, 3-16:1, 4-16:1) + phosphatidylcholine (1-18:0, 2-16:1) => cardiolipin (1-16:1, 2-16:1, 3-16:1, 4-16:1) + 1-acylglycerophosphocholine (18:0)  (mitochondrial membrane)
   Genes: A0A0A8L2M8_9SACH

432. MLCL (2-16:1, 3-16:1, 4-16:1):PC (1-18:1, 2-16:1) acyltransferase, mitochondrial membrane (reversible), EC 2.3.1.23
   cardiolipin (1-16:1, 2-16:1, 3-16:1, 4-16:1) + 1-acylglycerophosphocholine (18:1) => monolysocardiolipin (2-16:1, 3-16:1, 4-16:1) + phosphatidylcholine (1-18:1, 2-16:1)  (mitochondrial membrane)
   Genes: A0A0A8L2M8_9SACH

433. MLCL (2-16:1, 3-16:1, 4-16:1):PC (1-18:1, 2-16:1) acyltransferase, mitochondrial membrane, EC 2.3.1.23
   monolysocardiolipin (2-16:1, 3-16:1, 4-16:1) + phosphatidylcholine (1-18:1, 2-16:1) => cardiolipin (1-16:1, 2-16:1, 3-16:1, 4-16:1) + 1-acylglycerophosphocholine (18:1)  (mitochondrial membrane)
   Genes: A0A0A8L2M8_9SACH

434. MLCL (1-16:1, 2-16:1, 4-16:1):PC (1-16:0, 2-16:1) acyltransferase, mitochondrial membrane (reversible), EC 2.3.1.23
   cardiolipin (1-16:1, 2-16:1, 3-16:1, 4-16:1) + 1-acylglycerophosphocholine (16:0) => monolysocardiolipin (1-16:1, 2-16:1, 4-16:1) + phosphatidylcholine (1-16:0, 2-16:1)  (mitochondrial membrane)
   Genes: A0A0A8L2M8_9SACH

435. MLCL (1-16:1, 2-16:1, 4-16:1):PC (1-16:1, 2-16:1) acyltransferase, mitochondrial membrane, EC 2.3.1.23
   monolysocardiolipin (1-16:1, 2-16:1, 4-16:1) + phosphatidylcholine (1-16:1, 2-16:1) => cardiolipin (1-16:1, 2-16:1, 3-16:1, 4-16:1) + 1-acylglycerophosphocholine (16:1)  (mitochondrial membrane)
   Genes: A0A0A8L2M8_9SACH

436. MLCL (1-16:1, 2-16:1, 4-16:1):PC (1-16:1, 2-16:1) acyltransferase, mitochondrial membrane (reversible), EC 2.3.1.23
   cardiolipin (1-16:1, 2-16:1, 3-16:1, 4-16:1) + 1-acylglycerophosphocholine (16:1) => monolysocardiolipin (1-16:1, 2-16:1, 4-16:1) + phosphatidylcholine (1-16:1, 2-16:1)  (mitochondrial membrane)
   Genes: A0A0A8L2M8_9SACH

437. MLCL (1-16:1, 2-16:1, 4-16:1):PC (1-18:0, 2-16:1) acyltransferase, mitochondrial membrane, EC 2.3.1.23
   monolysocardiolipin (1-16:1, 2-16:1, 4-16:1) + phosphatidylcholine (1-18:0, 2-16:1) => cardiolipin (1-16:1, 2-16:1, 3-16:1, 4-16:1) + 1-acylglycerophosphocholine (18:0)  (mitochondrial membrane)
   Genes: A0A0A8L2M8_9SACH

438. MLCL (1-16:1, 2-16:1, 4-16:1):PC (1-18:0, 2-16:1) acyltransferase, mitochondrial membrane (reversible), EC 2.3.1.23
   cardiolipin (1-16:1, 2-16:1, 3-16:1, 4-16:1) + 1-acylglycerophosphocholine (18:0) => monolysocardiolipin (1-16:1, 2-16:1, 4-16:1) + phosphatidylcholine (1-18:0, 2-16:1)  (mitochondrial membrane)
   Genes: A0A0A8L2M8_9SACH

439. MLCL (1-16:1, 2-16:1, 4-16:1):PC (1-18:1, 2-16:1) acyltransferase, mitochondrial membrane, EC 2.3.1.23
   monolysocardiolipin (1-16:1, 2-16:1, 4-16:1) + phosphatidylcholine (1-18:1, 2-16:1) => cardiolipin (1-16:1, 2-16:1, 3-16:1, 4-16:1) + 1-acylglycerophosphocholine (18:1)  (mitochondrial membrane)
   Genes: A0A0A8L2M8_9SACH

440. MLCL (1-16:1, 2-16:1, 4-16:1):PC (1-18:1, 2-16:1) acyltransferase, mitochondrial membrane (reversible), EC 2.3.1.23
   cardiolipin (1-16:1, 2-16:1, 3-16:1, 4-16:1) + 1-acylglycerophosphocholine (18:1) => monolysocardiolipin (1-16:1, 2-16:1, 4-16:1) + phosphatidylcholine (1-18:1, 2-16:1)  (mitochondrial membrane)
   Genes: A0A0A8L2M8_9SACH

441. MLCL (1-16:1, 2-16:1, 4-16:1):PC (1-16:0, 2-18:1) acyltransferase, mitochondrial membrane, EC 2.3.1.23
   monolysocardiolipin (1-16:1, 2-16:1, 4-16:1) + phosphatidylcholine (1-16:0, 2-18:1) => cardiolipin (1-16:1, 2-16:1, 3-18:1, 4-16:1) + 1-acylglycerophosphocholine (16:0)  (mitochondrial membrane)
   Genes: A0A0A8L2M8_9SACH

442. MLCL (2-16:1, 3-18:1, 4-16:1):PC (1-16:0, 2-16:1) acyltransferase, mitochondrial membrane (reversible), EC 2.3.1.23
   cardiolipin (1-16:1, 2-16:1, 3-18:1, 4-16:1) + 1-acylglycerophosphocholine (16:0) => monolysocardiolipin (2-16:1, 3-18:1, 4-16:1) + phosphatidylcholine (1-16:0, 2-16:1)  (mitochondrial membrane)
   Genes: A0A0A8L2M8_9SACH

443. MLCL (2-16:1, 3-18:1, 4-16:1):PC (1-16:0, 2-16:1) acyltransferase, mitochondrial membrane, EC 2.3.1.23
   monolysocardiolipin (2-16:1, 3-18:1, 4-16:1) + phosphatidylcholine (1-16:0, 2-16:1) => cardiolipin (1-16:1, 2-16:1, 3-18:1, 4-16:1) + 1-acylglycerophosphocholine (16:0)  (mitochondrial membrane)
   Genes: A0A0A8L2M8_9SACH

444. MLCL (2-16:1, 3-18:1, 4-16:1):PC (1-16:1, 2-16:1) acyltransferase, mitochondrial membrane (reversible), EC 2.3.1.23
   cardiolipin (1-16:1, 2-16:1, 3-18:1, 4-16:1) + 1-acylglycerophosphocholine (16:1) => monolysocardiolipin (2-16:1, 3-18:1, 4-16:1) + phosphatidylcholine (1-16:1, 2-16:1)  (mitochondrial membrane)
   Genes: A0A0A8L2M8_9SACH

445. MLCL (2-16:1, 3-18:1, 4-16:1):PC (1-16:1, 2-16:1) acyltransferase, mitochondrial membrane, EC 2.3.1.23
   monolysocardiolipin (2-16:1, 3-18:1, 4-16:1) + phosphatidylcholine (1-16:1, 2-16:1) => cardiolipin (1-16:1, 2-16:1, 3-18:1, 4-16:1) + 1-acylglycerophosphocholine (16:1)  (mitochondrial membrane)
   Genes: A0A0A8L2M8_9SACH

446. MLCL (2-16:1, 3-18:1, 4-16:1):PC (1-18:0, 2-16:1) acyltransferase, mitochondrial membrane (reversible), EC 2.3.1.23
   cardiolipin (1-16:1, 2-16:1, 3-18:1, 4-16:1) + 1-acylglycerophosphocholine (18:0) => monolysocardiolipin (2-16:1, 3-18:1, 4-16:1) + phosphatidylcholine (1-18:0, 2-16:1)  (mitochondrial membrane)
   Genes: A0A0A8L2M8_9SACH

447. MLCL (2-16:1, 3-18:1, 4-16:1):PC (1-18:0, 2-16:1) acyltransferase, mitochondrial membrane, EC 2.3.1.23
   monolysocardiolipin (2-16:1, 3-18:1, 4-16:1) + phosphatidylcholine (1-18:0, 2-16:1) => cardiolipin (1-16:1, 2-16:1, 3-18:1, 4-16:1) + 1-acylglycerophosphocholine (18:0)  (mitochondrial membrane)
   Genes: A0A0A8L2M8_9SACH

448. MLCL (2-16:1, 3-18:1, 4-16:1):PC (1-18:1, 2-16:1) acyltransferase, mitochondrial membrane (reversible), EC 2.3.1.23
   cardiolipin (1-16:1, 2-16:1, 3-18:1, 4-16:1) + 1-acylglycerophosphocholine (18:1) => monolysocardiolipin (2-16:1, 3-18:1, 4-16:1) + phosphatidylcholine (1-18:1, 2-16:1)  (mitochondrial membrane)
   Genes: A0A0A8L2M8_9SACH

449. MLCL (2-16:1, 3-18:1, 4-16:1):PC (1-18:1, 2-16:1) acyltransferase, mitochondrial membrane, EC 2.3.1.23
   monolysocardiolipin (2-16:1, 3-18:1, 4-16:1) + phosphatidylcholine (1-18:1, 2-16:1) => cardiolipin (1-16:1, 2-16:1, 3-18:1, 4-16:1) + 1-acylglycerophosphocholine (18:1)  (mitochondrial membrane)
   Genes: A0A0A8L2M8_9SACH

450. MLCL (1-16:1, 2-16:1, 4-16:1):PC (1-16:0, 2-18:1) acyltransferase, mitochondrial membrane (reversible), EC 2.3.1.23
   cardiolipin (1-16:1, 2-16:1, 3-18:1, 4-16:1) + 1-acylglycerophosphocholine (16:0) => monolysocardiolipin (1-16:1, 2-16:1, 4-16:1) + phosphatidylcholine (1-16:0, 2-18:1)  (mitochondrial membrane)
   Genes: A0A0A8L2M8_9SACH

451. MLCL (1-16:1, 2-16:1, 4-16:1):PC (1-16:1, 2-18:1) acyltransferase, mitochondrial membrane, EC 2.3.1.23
   monolysocardiolipin (1-16:1, 2-16:1, 4-16:1) + phosphatidylcholine (1-16:1, 2-18:1) => cardiolipin (1-16:1, 2-16:1, 3-18:1, 4-16:1) + 1-acylglycerophosphocholine (16:1)  (mitochondrial membrane)
   Genes: A0A0A8L2M8_9SACH

452. MLCL (1-16:1, 2-16:1, 4-16:1):PC (1-16:1, 2-18:1) acyltransferase, mitochondrial membrane (reversible), EC 2.3.1.23
   cardiolipin (1-16:1, 2-16:1, 3-18:1, 4-16:1) + 1-acylglycerophosphocholine (16:1) => monolysocardiolipin (1-16:1, 2-16:1, 4-16:1) + phosphatidylcholine (1-16:1, 2-18:1)  (mitochondrial membrane)
   Genes: A0A0A8L2M8_9SACH

453. MLCL (1-16:1, 2-16:1, 4-16:1):PC (1-18:0, 2-18:1) acyltransferase, mitochondrial membrane, EC 2.3.1.23
   monolysocardiolipin (1-16:1, 2-16:1, 4-16:1) + phosphatidylcholine (1-18:0, 2-18:1) => cardiolipin (1-16:1, 2-16:1, 3-18:1, 4-16:1) + 1-acylglycerophosphocholine (18:0)  (mitochondrial membrane)
   Genes: A0A0A8L2M8_9SACH

454. MLCL (1-16:1, 2-16:1, 4-16:1):PC (1-18:0, 2-18:1) acyltransferase, mitochondrial membrane (reversible), EC 2.3.1.23
   cardiolipin (1-16:1, 2-16:1, 3-18:1, 4-16:1) + 1-acylglycerophosphocholine (18:0) => monolysocardiolipin (1-16:1, 2-16:1, 4-16:1) + phosphatidylcholine (1-18:0, 2-18:1)  (mitochondrial membrane)
   Genes: A0A0A8L2M8_9SACH

455. MLCL (1-16:1, 2-16:1, 4-16:1):PC (1-18:1, 2-18:1) acyltransferase, mitochondrial membrane, EC 2.3.1.23
   monolysocardiolipin (1-16:1, 2-16:1, 4-16:1) + phosphatidylcholine (1-18:1, 2-18:1) => cardiolipin (1-16:1, 2-16:1, 3-18:1, 4-16:1) + 1-acylglycerophosphocholine (18:1)  (mitochondrial membrane)
   Genes: A0A0A8L2M8_9SACH

456. MLCL (1-16:1, 2-16:1, 4-16:1):PC (1-18:1, 2-18:1) acyltransferase, mitochondrial membrane (reversible), EC 2.3.1.23
   cardiolipin (1-16:1, 2-16:1, 3-18:1, 4-16:1) + 1-acylglycerophosphocholine (18:1) => monolysocardiolipin (1-16:1, 2-16:1, 4-16:1) + phosphatidylcholine (1-18:1, 2-18:1)  (mitochondrial membrane)
   Genes: A0A0A8L2M8_9SACH

457. MLCL (2-16:1, 3-16:0, 4-16:1):PC (1-18:1, 2-18:1) acyltransferase, mitochondrial membrane, EC 2.3.1.23
   monolysocardiolipin (2-16:1, 3-16:0, 4-16:1) + phosphatidylcholine (1-18:1, 2-18:1) => cardiolipin (1-18:1, 2-16:1, 3-16:0, 4-16:1) + 1-acylglycerophosphocholine (18:1)  (mitochondrial membrane)
   Genes: A0A0A8L2M8_9SACH

458. CL (1-18:1, 2-16:1, 3-16:0, 4-16:1) phospholipase (3-position), mitochondrial membrane, EC 3.5.1.-
   H2O + cardiolipin (1-18:1, 2-16:1, 3-16:0, 4-16:1) => H+ + palmitate + monolysocardiolipin (1-18:1, 2-16:1, 4-16:1)  (mitochondrial membrane)
   Genes: A0A0A8LCN2_9SACH

459. MLCL (1-18:1, 2-16:1, 4-16:1):PC (1-16:0, 2-16:1) acyltransferase, mitochondrial membrane, EC 2.3.1.23
   monolysocardiolipin (1-18:1, 2-16:1, 4-16:1) + phosphatidylcholine (1-16:0, 2-16:1) => cardiolipin (1-18:1, 2-16:1, 3-16:1, 4-16:1) + 1-acylglycerophosphocholine (16:0)  (mitochondrial membrane)
   Genes: A0A0A8L2M8_9SACH

460. MLCL (2-16:1, 3-16:1, 4-16:1):PC (1-16:0, 2-18:1) acyltransferase, mitochondrial membrane (reversible), EC 2.3.1.23
   cardiolipin (1-18:1, 2-16:1, 3-16:1, 4-16:1) + 1-acylglycerophosphocholine (16:0) => monolysocardiolipin (2-16:1, 3-16:1, 4-16:1) + phosphatidylcholine (1-16:0, 2-18:1)  (mitochondrial membrane)
   Genes: A0A0A8L2M8_9SACH

461. MLCL (2-16:1, 3-16:1, 4-16:1):PC (1-16:0, 2-18:1) acyltransferase, mitochondrial membrane, EC 2.3.1.23
   monolysocardiolipin (2-16:1, 3-16:1, 4-16:1) + phosphatidylcholine (1-16:0, 2-18:1) => cardiolipin (1-18:1, 2-16:1, 3-16:1, 4-16:1) + 1-acylglycerophosphocholine (16:0)  (mitochondrial membrane)
   Genes: A0A0A8L2M8_9SACH

462. MLCL (2-16:1, 3-16:1, 4-16:1):PC (1-16:1, 2-18:1) acyltransferase, mitochondrial membrane (reversible), EC 2.3.1.23
   cardiolipin (1-18:1, 2-16:1, 3-16:1, 4-16:1) + 1-acylglycerophosphocholine (16:1) => monolysocardiolipin (2-16:1, 3-16:1, 4-16:1) + phosphatidylcholine (1-16:1, 2-18:1)  (mitochondrial membrane)
   Genes: A0A0A8L2M8_9SACH

463. MLCL (2-16:1, 3-16:1, 4-16:1):PC (1-16:1, 2-18:1) acyltransferase, mitochondrial membrane, EC 2.3.1.23
   monolysocardiolipin (2-16:1, 3-16:1, 4-16:1) + phosphatidylcholine (1-16:1, 2-18:1) => cardiolipin (1-18:1, 2-16:1, 3-16:1, 4-16:1) + 1-acylglycerophosphocholine (16:1)  (mitochondrial membrane)
   Genes: A0A0A8L2M8_9SACH

464. MLCL (2-16:1, 3-16:1, 4-16:1):PC (1-18:0, 2-18:1) acyltransferase, mitochondrial membrane (reversible), EC 2.3.1.23
   cardiolipin (1-18:1, 2-16:1, 3-16:1, 4-16:1) + 1-acylglycerophosphocholine (18:0) => monolysocardiolipin (2-16:1, 3-16:1, 4-16:1) + phosphatidylcholine (1-18:0, 2-18:1)  (mitochondrial membrane)
   Genes: A0A0A8L2M8_9SACH

465. MLCL (2-16:1, 3-16:1, 4-16:1):PC (1-18:0, 2-18:1) acyltransferase, mitochondrial membrane, EC 2.3.1.23
   monolysocardiolipin (2-16:1, 3-16:1, 4-16:1) + phosphatidylcholine (1-18:0, 2-18:1) => cardiolipin (1-18:1, 2-16:1, 3-16:1, 4-16:1) + 1-acylglycerophosphocholine (18:0)  (mitochondrial membrane)
   Genes: A0A0A8L2M8_9SACH

466. MLCL (2-16:1, 3-16:1, 4-16:1):PC (1-18:1, 2-18:1) acyltransferase, mitochondrial membrane (reversible), EC 2.3.1.23
   cardiolipin (1-18:1, 2-16:1, 3-16:1, 4-16:1) + 1-acylglycerophosphocholine (18:1) => monolysocardiolipin (2-16:1, 3-16:1, 4-16:1) + phosphatidylcholine (1-18:1, 2-18:1)  (mitochondrial membrane)
   Genes: A0A0A8L2M8_9SACH

467. MLCL (2-16:1, 3-16:1, 4-16:1):PC (1-18:1, 2-18:1) acyltransferase, mitochondrial membrane, EC 2.3.1.23
   monolysocardiolipin (2-16:1, 3-16:1, 4-16:1) + phosphatidylcholine (1-18:1, 2-18:1) => cardiolipin (1-18:1, 2-16:1, 3-16:1, 4-16:1) + 1-acylglycerophosphocholine (18:1)  (mitochondrial membrane)
   Genes: A0A0A8L2M8_9SACH

468. MLCL (1-18:1, 2-16:1, 4-16:1):PC (1-16:0, 2-16:1) acyltransferase, mitochondrial membrane (reversible), EC 2.3.1.23
   cardiolipin (1-18:1, 2-16:1, 3-16:1, 4-16:1) + 1-acylglycerophosphocholine (16:0) => monolysocardiolipin (1-18:1, 2-16:1, 4-16:1) + phosphatidylcholine (1-16:0, 2-16:1)  (mitochondrial membrane)
   Genes: A0A0A8L2M8_9SACH

469. MLCL (1-18:1, 2-16:1, 4-16:1):PC (1-16:1, 2-16:1) acyltransferase, mitochondrial membrane, EC 2.3.1.23
   monolysocardiolipin (1-18:1, 2-16:1, 4-16:1) + phosphatidylcholine (1-16:1, 2-16:1) => cardiolipin (1-18:1, 2-16:1, 3-16:1, 4-16:1) + 1-acylglycerophosphocholine (16:1)  (mitochondrial membrane)
   Genes: A0A0A8L2M8_9SACH

470. MLCL (1-18:1, 2-16:1, 4-16:1):PC (1-16:1, 2-16:1) acyltransferase, mitochondrial membrane (reversible), EC 2.3.1.23
   cardiolipin (1-18:1, 2-16:1, 3-16:1, 4-16:1) + 1-acylglycerophosphocholine (16:1) => monolysocardiolipin (1-18:1, 2-16:1, 4-16:1) + phosphatidylcholine (1-16:1, 2-16:1)  (mitochondrial membrane)
   Genes: A0A0A8L2M8_9SACH

471. MLCL (1-18:1, 2-16:1, 4-16:1):PC (1-18:0, 2-16:1) acyltransferase, mitochondrial membrane, EC 2.3.1.23
   monolysocardiolipin (1-18:1, 2-16:1, 4-16:1) + phosphatidylcholine (1-18:0, 2-16:1) => cardiolipin (1-18:1, 2-16:1, 3-16:1, 4-16:1) + 1-acylglycerophosphocholine (18:0)  (mitochondrial membrane)
   Genes: A0A0A8L2M8_9SACH

472. MLCL (1-18:1, 2-16:1, 4-16:1):PC (1-18:0, 2-16:1) acyltransferase, mitochondrial membrane (reversible), EC 2.3.1.23
   cardiolipin (1-18:1, 2-16:1, 3-16:1, 4-16:1) + 1-acylglycerophosphocholine (18:0) => monolysocardiolipin (1-18:1, 2-16:1, 4-16:1) + phosphatidylcholine (1-18:0, 2-16:1)  (mitochondrial membrane)
   Genes: A0A0A8L2M8_9SACH

473. MLCL (1-18:1, 2-16:1, 4-16:1):PC (1-18:1, 2-16:1) acyltransferase, mitochondrial membrane, EC 2.3.1.23
   monolysocardiolipin (1-18:1, 2-16:1, 4-16:1) + phosphatidylcholine (1-18:1, 2-16:1) => cardiolipin (1-18:1, 2-16:1, 3-16:1, 4-16:1) + 1-acylglycerophosphocholine (18:1)  (mitochondrial membrane)
   Genes: A0A0A8L2M8_9SACH

474. MLCL (1-18:1, 2-16:1, 4-16:1):PC (1-18:1, 2-16:1) acyltransferase, mitochondrial membrane (reversible), EC 2.3.1.23
   cardiolipin (1-18:1, 2-16:1, 3-16:1, 4-16:1) + 1-acylglycerophosphocholine (18:1) => monolysocardiolipin (1-18:1, 2-16:1, 4-16:1) + phosphatidylcholine (1-18:1, 2-16:1)  (mitochondrial membrane)
   Genes: A0A0A8L2M8_9SACH

475. MLCL (1-18:1, 2-16:1, 4-16:1):PC (1-16:0, 2-18:1) acyltransferase, mitochondrial membrane, EC 2.3.1.23
   monolysocardiolipin (1-18:1, 2-16:1, 4-16:1) + phosphatidylcholine (1-16:0, 2-18:1) => cardiolipin (1-18:1, 2-16:1, 3-18:1, 4-16:1) + 1-acylglycerophosphocholine (16:0)  (mitochondrial membrane)
   Genes: A0A0A8L2M8_9SACH

476. MLCL (2-16:1, 3-18:1, 4-16:1):PC (1-16:0, 2-18:1) acyltransferase, mitochondrial membrane (reversible), EC 2.3.1.23
   cardiolipin (1-18:1, 2-16:1, 3-18:1, 4-16:1) + 1-acylglycerophosphocholine (16:0) => monolysocardiolipin (2-16:1, 3-18:1, 4-16:1) + phosphatidylcholine (1-16:0, 2-18:1)  (mitochondrial membrane)
   Genes: A0A0A8L2M8_9SACH

477. MLCL (2-16:1, 3-18:1, 4-16:1):PC (1-16:0, 2-18:1) acyltransferase, mitochondrial membrane, EC 2.3.1.23
   monolysocardiolipin (2-16:1, 3-18:1, 4-16:1) + phosphatidylcholine (1-16:0, 2-18:1) => cardiolipin (1-18:1, 2-16:1, 3-18:1, 4-16:1) + 1-acylglycerophosphocholine (16:0)  (mitochondrial membrane)
   Genes: A0A0A8L2M8_9SACH

478. MLCL (2-16:1, 3-18:1, 4-16:1):PC (1-16:1, 2-18:1) acyltransferase, mitochondrial membrane (reversible), EC 2.3.1.23
   cardiolipin (1-18:1, 2-16:1, 3-18:1, 4-16:1) + 1-acylglycerophosphocholine (16:1) => monolysocardiolipin (2-16:1, 3-18:1, 4-16:1) + phosphatidylcholine (1-16:1, 2-18:1)  (mitochondrial membrane)
   Genes: A0A0A8L2M8_9SACH

479. MLCL (2-16:1, 3-18:1, 4-16:1):PC (1-16:1, 2-18:1) acyltransferase, mitochondrial membrane, EC 2.3.1.23
   monolysocardiolipin (2-16:1, 3-18:1, 4-16:1) + phosphatidylcholine (1-16:1, 2-18:1) => cardiolipin (1-18:1, 2-16:1, 3-18:1, 4-16:1) + 1-acylglycerophosphocholine (16:1)  (mitochondrial membrane)
   Genes: A0A0A8L2M8_9SACH

480. MLCL (2-16:1, 3-18:1, 4-16:1):PC (1-18:0, 2-18:1) acyltransferase, mitochondrial membrane (reversible), EC 2.3.1.23
   cardiolipin (1-18:1, 2-16:1, 3-18:1, 4-16:1) + 1-acylglycerophosphocholine (18:0) => monolysocardiolipin (2-16:1, 3-18:1, 4-16:1) + phosphatidylcholine (1-18:0, 2-18:1)  (mitochondrial membrane)
   Genes: A0A0A8L2M8_9SACH

481. MLCL (2-16:1, 3-18:1, 4-16:1):PC (1-18:0, 2-18:1) acyltransferase, mitochondrial membrane, EC 2.3.1.23
   monolysocardiolipin (2-16:1, 3-18:1, 4-16:1) + phosphatidylcholine (1-18:0, 2-18:1) => cardiolipin (1-18:1, 2-16:1, 3-18:1, 4-16:1) + 1-acylglycerophosphocholine (18:0)  (mitochondrial membrane)
   Genes: A0A0A8L2M8_9SACH